Pathway: Alanine, aspartate and glutamate metabolism - Glaesserella parasuis KL0318
KEGG pathway hpak00250
Organism: Glaesserella parasuis KL0318 (Prokaryotes > Bacteria > other Gammaproteobacteria > Glaesserella)
Genes are placed on KEGG's reference pathway by orthology. The organism may not use every step.
Class: Metabolism > Amino acid metabolism

Reactions:
- L-Glutamate <=> Ammonia + 2-Oxoglutarate. L-Glutamate + NADP+ + H2O <=> 2-Oxoglutarate + Ammonia + NADPH + H+ (R00248, EC 1.4.1.13). Catalysed by glutamate synthase (NADPH) large chain: gltB (JT17_04665); glutamate synthase (NADPH) small chain: JT17_04670.
- L-Glutamine + 2-Oxoglutarate => L-Glutamate. 2 L-Glutamate + NADP+ <=> L-Glutamine + 2-Oxoglutarate + NADPH + H+ (R00114, EC 1.4.1.13). Catalysed by glutamate synthase (NADPH) large chain: gltB; glutamate synthase (NADPH) small chain: JT17_04670.
- L-Glutamate => L-Glutamine. ATP + L-Glutamate + Ammonia <=> ADP + Orthophosphate + L-Glutamine (R00253, EC 6.3.1.2). Catalysed by glutamine synthetase: glnA (JT17_06720).
- L-Glutamine => Ammonia + L-Glutamate. L-Glutamine + H2O <=> L-Glutamate + Ammonia (R00256, EC 6.3.5.5). Catalysed by carbamoyl-phosphate synthase large subunit: carB (JT17_05440); carbamoyl-phosphate synthase small subunit: JT17_05435.
- L-Glutamine => Carbamoyl phosphate. 2 ATP + L-Glutamine + HCO3- + H2O <=> 2 ADP + Orthophosphate + L-Glutamate + Carbamoyl phosphate (R00575, EC 6.3.5.5). Catalysed by carbamoyl-phosphate synthase large subunit: carB; carbamoyl-phosphate synthase small subunit: JT17_05435.
- L-Glutamine => D-Glucosamine 6-phosphate. L-Glutamine + D-Fructose 6-phosphate <=> L-Glutamate + D-Glucosamine 6-phosphate (R00768, EC 2.6.1.16). Catalysed by glutamine---fructose-6-phosphate transaminase (isomerizing): JT17_06970.
- L-Glutamine => 5-Phosphoribosylamine. 5-Phosphoribosylamine + Diphosphate + L-Glutamate <=> L-Glutamine + 5-Phospho-alpha-D-ribose 1-diphosphate + H2O (R01072, EC 2.4.2.14). Catalysed by amidophosphoribosyltransferase: JT17_11505.
- (S)-1-Pyrroline-5-carboxylate <=> L-Glutamate. (S)-1-Pyrroline-5-carboxylate + NAD+ + 2 H2O <=> L-Glutamate + NADH + H+ (R00707, EC 1.2.1.88). Catalysed by RHH-type transcriptional regulator, proline utilization regulon repressor / proline dehydrogenase / delta 1-pyrroline-5-carboxylate dehydrogenase: JT17_05355.
- (S)-1-Pyrroline-5-carboxylate <=> L-Glutamate. (S)-1-Pyrroline-5-carboxylate + NADP+ + 2 H2O <=> L-Glutamate + NADPH + H+ (R00708, EC 1.2.1.88). Catalysed by RHH-type transcriptional regulator, proline utilization regulon repressor / proline dehydrogenase / delta 1-pyrroline-5-carboxylate dehydrogenase: JT17_05355.
- L-Alanine <=> Pyruvate. L-Alanine + 2-Oxoglutarate <=> Pyruvate + L-Glutamate (R00258, EC 2.6.1.2). Catalysed by alanine-synthesizing transaminase: JT17_08875.
- Pyruvate => L-Alanine. L-Alanine + NAD+ + H2O <=> Pyruvate + Ammonia + NADH + H+ (R00396, EC 1.4.1.1). Catalysed by alanine dehydrogenase: JT17_05545.
- L-Aspartate <=> Oxaloacetate. L-Aspartate + 2-Oxoglutarate <=> Oxaloacetate + L-Glutamate (R00355, EC 2.6.1.1). Catalysed by aspartate aminotransferase: JT17_01575.
- L-Aspartate => L-Asparagine. ATP + L-Aspartate + Ammonia <=> AMP + Diphosphate + L-Asparagine (R00483, EC 6.3.1.1). Catalysed by aspartate--ammonia ligase: JT17_05875.
- L-Asparagine => L-Aspartate. L-Asparagine + H2O <=> L-Aspartate + Ammonia (R00485, EC 3.5.1.1). Catalysed by L-asparaginase: JT17_01140.
- L-Aspartate => Fumarate. L-Aspartate <=> Fumarate + Ammonia (R00490, EC 4.3.1.1). Catalysed by aspartate ammonia-lyase: aspA (JT17_09860).
- L-Aspartate => N6-(1,2-Dicarboxyethyl)-AMP. GTP + IMP + L-Aspartate <=> GDP + Orthophosphate + N6-(1,2-Dicarboxyethyl)-AMP (R01135, EC 6.3.4.4). Catalysed by adenylosuccinate synthase: JT17_04360.
- N6-(1,2-Dicarboxyethyl)-AMP => Fumarate. N6-(1,2-Dicarboxyethyl)-AMP <=> Fumarate + AMP (R01083, EC 4.3.2.2). Catalysed by adenylosuccinate lyase: JT17_11250.
- L-Aspartate => N-(L-Arginino)succinate. ATP + L-Citrulline + L-Aspartate <=> AMP + Diphosphate + N-(L-Arginino)succinate (R01954, EC 6.3.4.5). Catalysed by argininosuccinate synthase: JT17_10580.
- N-(L-Arginino)succinate => Fumarate. N-(L-Arginino)succinate <=> Fumarate + L-Arginine (R01086, EC 4.3.2.1). Catalysed by argininosuccinate lyase: JT17_11035.
